Pathway: C5-Branched dibasic acid metabolism - Burkholderia thailandensis E444
KEGG pathway btj00660
Organism: Burkholderia thailandensis E444 (Prokaryotes > Bacteria > Betaproteobacteria > Burkholderia)
Projected from a reference pathway through KEGG orthologs, so not all of it need apply to this organism.
Class: Metabolism > Carbohydrate metabolism

Isoleucine biosynthesis, pyruvate => 2-oxobutanoate (module M00535, partly present):
(1) Pyruvate => (R)-2-Methylmalate. Reaction R07399. No gene is listed for this step.
(2) (R)-2-Methylmalate <=> 2-Methylmaleate. (R)-2-Methylmalate <=> 2-Methylmaleate + H2O (R03896, EC 4.2.1.35). Catalysed by 3-isopropylmalate/(R)-2-methylmalate dehydratase large subunit: leuC (BTJ_4995); 3-isopropylmalate/(R)-2-methylmalate dehydratase small subunit: leuD (BTJ_4997).
(3) 2-Methylmaleate <=> D-erythro-3-Methylmalate. 2-Methylmaleate + H2O <=> D-erythro-3-Methylmalate (R03898, EC 4.2.1.35). Catalysed by 3-isopropylmalate/(R)-2-methylmalate dehydratase large subunit: leuC; 3-isopropylmalate/(R)-2-methylmalate dehydratase small subunit: leuD.
(4) D-erythro-3-Methylmalate <=> 2-Oxobutanoate. 2-Oxobutanoate + CO2 + NADH + H+ <=> D-erythro-3-Methylmalate + NAD+ (R00994, EC 1.1.1.85). Catalysed by 3-isopropylmalate dehydrogenase: leuB (BTJ_4998).

Further reactions:
* Pyruvate => Parapyruvate. Parapyruvate <=> 2 Pyruvate (R00008, EC 4.1.3.17). Catalysed by 4-hydroxy-4-methyl-2-oxoglutarate aldolase: BTJ_4892.
* Pyruvate => (S)-2-Acetolactate. (S)-2-Acetolactate + CO2 <=> 2 Pyruvate (R00226, EC 2.2.1.6). Catalysed by acetolactate synthase I/II/III large subunit: BTJ_2513, BTJ_4820, ilvB (BTJ_1363), BTJ_3414, BTJ_3904; acetolactate synthase I/III small subunit: ilvN (BTJ_1362).
* Itaconate <=> Itaconyl-CoA. ATP + Itaconate + CoA <=> ADP + Orthophosphate + Itaconyl-CoA (R02404, EC 6.2.1.5). Catalysed by succinyl-CoA synthetase alpha subunit: sucD (BTJ_1779); succinyl-CoA synthetase beta subunit: sucC (BTJ_1780).
